gapfilled_cpd00016_c0 (C-CoMP-STC/GEM-mit1002): Streptomycin biosynthesis
Organism: an organism or community that the file does not name
6 reactions and 7 genes.
The model file names no subsystems; reactions are grouped by the subsystem or pathway that their identifiers have in BiGG, VMH, KEGG or MetaCyc, so a group may be only a fragment of its pathway.

reaction | equation | compartment | EC | gene rule | PMID
dTTP:alpha-D-glucose-1-phosphate thymidylyltransferase | Glucose-1-phosphate + TTP -> PPi + dTDPglucose | cytosol | 2.7.7.24 | 3444 | -
dTDPglucose 4,6-hydro-lyase | dTDPglucose -> H2O + dTDP-4-oxo-6-deoxy-D-glucose | cytosol | 4.2.1.46 | 2737 or 3441 | -
dTDP-4-dehydro-6-deoxy-D-glucose 3,5-epimerase | dTDP-4-oxo-6-deoxy-D-glucose <-> dTDP-4-oxo-L-rhamnose | cytosol | 5.1.3.13 | 3443 | -
dTDP-6-deoxy-L-mannose:NADP+ 4-oxidoreductase | NADP + dTDP-rhamnose <-> NADPH + H+ + dTDP-4-oxo-L-rhamnose | cytosol | 1.1.1.133 | 3442 | -
1D-myo-Inositol 3-phosphate phosphohydrolase | H2O + Inositol 3-phosphate -> Phosphate + L-Inositol | cytosol | 3.1.3.25 | 2709 | -
ATP:D-glucose 6-phosphotransferase | ATP + D-Glucose -> ADP + H+ + D-glucose-6-phosphate | cytosol | 2.7.1.1, 2.7.1.2 | 2321 | -

Genes: 3443, 2737, 3441, 3444, 2709, 2321, 3442